Nicotinate and nicotinamide metabolism in an organism or community that the file does not name
Subsystem of MEint6647_SEED_model (celawson87/reverseEcology), a genome-scale metabolic model of an organism or community that the file does not name. It holds 6 reactions and 6 genes.
The model file names no subsystems; reactions are grouped by the subsystem or pathway that their identifiers have in BiGG, VMH, KEGG or MetaCyc, so a group may be only a fragment of its pathway.

1. ATP:nicotinamide-nucleotide adenylyltransferase (rxn02155_c0), EC 2.7.7.1
   ATP + Nicotinate ribonucleotide <=> PPi + Deamido-NAD  (cytosol_0)
   Genes: kb|g.261708.CDS.138

2. Deamino-NAD+:ammonia ligase (AMP-forming) (rxn00138_c0), EC 6.3.1.5
   ATP + NH3 + Deamido-NAD => AMP + NAD + PPi  (cytosol_0)
   Genes: kb|g.261708.CDS.403

3. Deamido-NAD+:L-glutamine amido-ligase (AMP-forming) (rxn00190_c0), EC 6.3.5.1
   ATP + H2O + Deamido-NAD + L-Glutamine => AMP + NAD + PPi + L-Glutamate  (cytosol_0)
   Genes: kb|g.261708.CDS.403

4. Nicotinate D-ribonucleoside:orthophosphate ribosyltransferase (rxn01647_c0), EC 2.4.2.1
   Nicotinate D-ribonucleoside + Phosphate <=> Ribose 1-phosphate + Niacin  (cytosol_0)
   Genes: kb|g.261708.CDS.637

5. N-Ribosylnicotinamide:orthophosphate ribosyltransferase (rxn01646_c0), EC 2.4.2.1
   Phosphate + N-Ribosylnicotinamide <=> Ribose 1-phosphate + Nicotinamide  (cytosol_0)
   Genes: kb|g.261708.CDS.637

6. NADPH:NAD+ oxidoreductase (B-specific) (rxn00083_c0), EC 1.6.1.2
   NAD + NADPH <=> NADP + NADH  (cytosol_0)
   Genes: (kb|g.261708.CDS.731 or kb|g.261708.CDS.732) or kb|g.261708.CDS.730

Genes: kb|g.261708.CDS.138, kb|g.261708.CDS.403, kb|g.261708.CDS.637, kb|g.261708.CDS.731, kb|g.261708.CDS.732, kb|g.261708.CDS.730